Pathway: Pentose and glucuronate interconversions - Acetobacter pasteurianus IFO 3283-01
KEGG pathway apt00040
Organism: Acetobacter pasteurianus IFO 3283-01 (Prokaryotes > Bacteria > Alphaproteobacteria > Acetobacter)
The steps and any description are KEGG's general ones. This genome's genes are matched to them by orthology.
Class: Metabolism > Carbohydrate metabolism

[Reactions]
* UDP-glucose <=> UDP-glucuronate. UDP-glucose + H2O + 2 NAD+ <=> UDP-glucuronate + 2 NADH + 2 H+ (R00286, EC 1.1.1.22). Catalysed by UDPglucose 6-dehydrogenase: APA01_17690.
* D-Glucose 1-phosphate => UDP-glucose. UTP + D-Glucose 1-phosphate <=> Diphosphate + UDP-glucose (R00289, EC 2.7.7.9). Catalysed by UTP--glucose-1-phosphate uridylyltransferase: APA01_11170.
* D-Fructuronate <=> D-Mannonate. D-Mannonate + NAD+ <=> D-Fructuronate + NADH + H+ (R02454, EC 1.1.1.57). Catalysed by fructuronate reductase: APA01_40070.
* D-Ribulose 5-phosphate <=> D-Xylulose 5-phosphate (R01529, EC 5.1.3.1). Catalysed by ribulose-phosphate 3-epimerase: APA01_08750.
